Folate metabolism in Cutibacterium acnes HL110PA4
Subsystem of AGORA2 Cutibacterium acnes HL110PA4, a genome-scale metabolic model of Cutibacterium acnes HL110PA4, version 2.01. It holds 30 reactions and 30 genes.

- chorismate + L-glutamine → 4-amino-4-deoxychorismate + L-glutamate in the cytosol. 4-amino-4-deoxychorismate synthase (EC 2.6.1.85), encoded by 765080.3.983_21_22.peg or 765080.3.983_21_22.peg.
- 4-amino-4-deoxychorismate → 4-Aminobenzoate + H+ + Pyruvate in the cytosol. 4-aminobenzoate synthase (EC 4.1.3.38), encoded by 765080.3.1625.peg.
- 2-Amino-4-hydroxy-6-hydroxymethyl-7,8-dihydropteridine + 4-Aminobenzoate → Dihydropteroate + H2O in the cytosol. dihydropteroate synthase (EC 2.5.1.15), encoded by (WP_002512993.1 or HMPREF9578_RS04400) or WP_002516846.1.
- ATP + Dihydropteroate + L-glutamate → ADP + 7,8-Dihydrofolate + H+ + phosphate in the cytosol. dihydrofolate synthase (EC 6.3.2.12), encoded by 765080.3.874_11_19.peg.
- 7,8-Dihydrofolate + NADP+ ⇌ Folate + NADPH in the cytosol. dihydrofolate reductase (EC 1.5.1.3), encoded by HMPREF9578_RS00890.
- 7,8-Dihydrofolate + H+ + NADPH ⇌ NADP+ + 5,6,7,8-Tetrahydrofolate in the cytosol. Dihydrofolate Reductase (EC 1.5.1.3), encoded by 765080.3.2220_12.peg.
- 5-formyltetrahydrofolate(2-) + L-glutamate ⇌ H+ + N-Formyl-L-glutamate + 5,6,7,8-Tetrahydrofolate in the cytosol. 5-Formyltetrahydrofolate:L-glutamate N-formiminotransferase, encoded by WP_002513517.1 or HMPREF9578_RS0111170.
- ATP + L-glutamate + 5,6,7,8-Tetrahydrofolate → ADP + H+ + phosphate + Tetrahydrofolyl-[Glu](2) in the cytosol. TetrahydrofolateL-glutamate gamma-ligase (ADP-forming) (EC 6.3.2.17), encoded by 765080.3.874_11_19.peg.
- ATP + Formate + 5,6,7,8-Tetrahydrofolate → 10-Formyltetrahydrofolate + ADP + phosphate in the cytosol. Formate-Tetrahydrofolate Ligase (EC 6.3.2.17), encoded by HMPREF9578_RS05475 or WP_032499753.1.
- 10-Formyltetrahydrofolate + ATP + 4 L-glutamate → 10-formyltetrahydrofolate-[Glu](5) + ADP + 3 H2O + H+ + phosphate in the cytosol. Folylpolyglutamate Synthetase (10Fthf) (EC 6.3.2.17), encoded by HMPREF9578_RS06960 and HMPREF9578_RS06960.
- 10-Formyltetrahydrofolate + H2O → Formate + H+ + 5,6,7,8-Tetrahydrofolate in the cytosol. formyltetrahydrofolate deformylase (EC 3.5.1.10), encoded by WP_002522125.1 or HMPREF9578_RS01195.
- 5-Formiminotetrahydrofolate + L-glutamate ⇌ N-Formimidoyl-L-glutamate + H+ + 5,6,7,8-Tetrahydrofolate in the cytosol. Glutamate formiminotransferase (EC 2.1.2.5) @ Glutamate formyltransferase, encoded by HMPREF9578_RS0111170 or WP_002513517.1.
- Glycine + NAD+ + 5,6,7,8-Tetrahydrofolate → CO2 + 5,10-Methylenetetrahydrofolate + NADH + Ammonium in the cytosol. Glycine Cleavage System (EC 2.1.2.10), encoded by HMPREF9578_RS01235 or WP_002514751.1.
- 5,10-Methylenetetrahydrofolate + NADP+ ⇌ 5,10-Methenyltetrahydrofolate + NADPH in the cytosol. Methylenetetrahydrofolate Dehydrogenase (NADP) (EC 1.5.1.5), encoded by HMPREF9578_RS01215 and HMPREF9578_RS01215.
- 5-formyltetrahydrofolate(2-) + H+ ⇌ H2O + 5,10-Methenyltetrahydrofolate in the cytosol. aminomethyltransferase, encoded by WP_002514751.1 or HMPREF9578_RS01235.
- H2O + 5,10-Methenyltetrahydrofolate ⇌ 10-Formyltetrahydrofolate + H+ in the cytosol. Methenyltetrahydrofolate Cyclohydrolase (EC 3.5.4.9), encoded by (WP_032499753.1 or HMPREF9578_RS05475) or (HMPREF9578_RS01215 and HMPREF9578_RS01215).
- N2-Formyl-N1-(5-phospho-D-ribosyl)glycinamide + 2 H+ + 5,6,7,8-Tetrahydrofolate ⇌ N1-(5-Phospho-D-ribosyl)glycinamide + H2O + 5,10-Methenyltetrahydrofolate in the cytosol. rxn03005, encoded by HMPREF9578_RS01235 or WP_002514751.1.
- 5-Methyltetrahydrofolate + NAD+ ⇌ 2 H+ + 5,10-Methylenetetrahydrofolate + NADH in the cytosol. 5-Methyltetrahydrofolate:NAD+ Oxidoreductase / Ec:1.5.1.20, no gene assigned.
- 2-Amino-4-hydroxy-6-hydroxymethyl-7,8-dihydropteridine diphosphate + 4-Aminobenzoate → Dihydropteroate + Diphosphate in the cytosol. dihydropteroate synthase (EC 2.5.1.15), encoded by 765080.3.1442.peg.
- 7,8-dihydroneopterin 3-triphosphate(4-) + 3 H2O → Dihydroneopterin + 2 H+ + 3 phosphate in the cytosol. alkaline phosphatase (Dihydroneopterin) (EC 3.1.3.1), encoded by WP_002513310.1 or WP_002512678.1 or WP_002512860.1 or WP_002512768.1.
- Dihydroneopterin → 2-Amino-4-hydroxy-6-hydroxymethyl-7,8-dihydropteridine + glycolaldehyde in the cytosol. dihydroneopterin aldolase (EC 4.1.2.25), encoded by 765080.3.1443_7.peg.
- 2-Amino-4-hydroxy-6-hydroxymethyl-7,8-dihydropteridine + ATP → 2-Amino-4-hydroxy-6-hydroxymethyl-7,8-dihydropteridine diphosphate + AMP + H+ in the cytosol. 2-amino-4-hydroxy-6-hydroxymethyldihydropteridine diphosphokinase (EC 2.7.6.3), encoded by 765080.3.1444.peg.
- meso-2,6-Diaminoheptanedioate + H2O + NADP+ ⇌ H+ + L-2-Amino-6-oxopimelate + NADPH + Ammonium in the cytosol. Meso-diaminopimelate D-dehydrogenase (EC 1.4.1.16), encoded by 765080.3.457.peg.
- 7,8-dihydroneopterin 3-triphosphate(4-) + H2O → Dihydroneopterin monophosphate + H+ + Diphosphate in the cytosol. Dihydroneopterin triphosphate pyrophosphatase (EC 3.6.1.-), no gene assigned.
- Dihydroneopterin monophosphate + H2O → Dihydroneopterin + phosphate in the cytosol. Dihydroneopterin monophosphate dephosphorylase (EC 3.6.1.-), no gene assigned.
- 5-formyltetrahydrofolate(2-) + ATP → ADP + 5,10-Methenyltetrahydrofolate + phosphate in the cytosol. 5-Formethyltetrahydrofolate Cyclo-Ligase (EC 6.3.3.2), encoded by (HMPREF9578_RS10620 or WP_002513232.1) or HMPREF9578_RS03865.
- GTP + H2O → Formamidopyrimidine nucleoside triphosphate in the cytosol. GTP 7, 8-8, 9-Dihydrolase (EC 3.5.4.16), encoded by HMPREF9578_RS04440.
- Formamidopyrimidine nucleoside triphosphate + H2O → 2,5-Diaminopyrimidine nucleoside triphosphate + Formate + H+ in the cytosol. Formamidopyrimidine Nucleoside Triphosphate 7, 8-8, 9-Dihydrolase (EC 3.5.4.16), encoded by HMPREF9578_RS04440.
- 2,5-Diaminopyrimidine nucleoside triphosphate → 2,5-Diamino-6-(5-triphosphoryl-3,4-trihydroxy-2-oxopentyl)- amino-4-oxopyrimidine in the cytosol. GTP 7, 8-8, 9-Dihydrolase (EC 3.5.4.16), encoded by HMPREF9578_RS04440.
- 7,8-dihydroneopterin 3-triphosphate(4-) + H2O → 2,5-Diamino-6-(5-triphosphoryl-3,4-trihydroxy-2-oxopentyl)- amino-4-oxopyrimidine in the cytosol. 2-Amino-4-Hydroxy-6- (Erythro-1, 2, 3-Trihydroxypropyl) Dihydropteridine Triphosphate 7, 8-8, 9-Dihydrolase (EC 3.5.4.16), encoded by HMPREF9578_RS04440.

Genes: WP_002513517.1, HMPREF9578_RS0111170, 765080.3.1625.peg, 765080.3.983_21_22.peg, WP_002513310.1, WP_002512678.1, WP_002512860.1, WP_002512768.1, 765080.3.457.peg, HMPREF9578_RS00890, 765080.3.2220_12.peg, 765080.3.874_11_19.peg, 765080.3.1443_7.peg, WP_002512993.1, HMPREF9578_RS04400, WP_002516846.1, 765080.3.1442.peg, WP_002514751.1, HMPREF9578_RS01235, HMPREF9578_RS06960, HMPREF9578_RS10620, WP_002513232.1, HMPREF9578_RS03865, WP_002522125.1, HMPREF9578_RS01195, HMPREF9578_RS05475, WP_032499753.1, 765080.3.1444.peg, HMPREF9578_RS01215, HMPREF9578_RS04440